One subsystem of Path2Models BMID000000140748, a genome-scale metabolic model of Burkholderia pseudomallei MSHR346: 15 reactions and 15 genes.
The model assigns no subsystems; reactions are grouped by the KEGG pathway of their KEGG reaction, so a group may be only a fragment of its pathway. Arrows are two-way because the pipeline did not curate directions.

reaction | equation | compartment | EC | gene rule | PMID
D-glyceraldehyde-3-phosphate aldose-ketose-isomerase | glycerone phosphate <=> D-glyceraldehyde 3-phosphate | intracellular | 5.3.1.1 | GBP346_A1311 or MetaCyc_GHVQ_1308_MONOMER | -
1D-myo-Inositol 4-phosphate phosphohydrolase | H2O + 1D-myo-inositol 4-phosphate(2-) <=> myo-inositol + phosphate | intracellular | 3.1.3.25 | GBP346_A2674 | -
1D-myo-Inositol 3-phosphate phosphohydrolase | H2O + 1D-myo-inositol 3-phosphate(2-) <=> myo-inositol + phosphate | intracellular | 3.1.3.25 | GBP346_A2674 or MetaCyc_GHVQ_2666_MONOMER | -
myo-Inositol:NAD+ 2-oxidoreductase | H(+) + NADH(2-) + 2,4,6/3,5-pentahydroxycyclohexanone <=> myo-inositol + NAD(+) | intracellular | 1.1.1.18 | GBP346_A1705 or GBP346_A1706 | -
1D-myo-Inositol 1-phosphate phosphohydrolase | H2O + 1D-myo-inositol 1-phosphate(2-) <=> myo-inositol + phosphate | intracellular | 3.1.3.25 | GBP346_A2674 or MetaCyc_GHVQ_2666_MONOMER | -
3-Oxopropanoate:NAD+ oxidoreductase (decarboxylating, CoA-acetylating) | CoA + 3-oxopropanoate + NAD(+) <=> NADH(2-) + CO(2) + acetyl-CoA(4-) | intracellular | 1.2.1.-, 1.2.1.18, 1.2.1.27 | GBP346_A4173 or MetaCyc_GHVQ_4164_MONOMER | -
3-Oxopropanoate:NADP+ oxidoreductase (decarboxylating, CoA-acetylating) | CO(2) + acetyl-CoA(4-) + NADPH <=> CoA + 3-oxopropanoate + NADP(+) | intracellular | 1.2.1.-, 1.2.1.18 | GBP346_A4173 | -
D-chiro-inositol:NAD+ oxidoreductase | H(+) + NADH(2-) + 2D-2,3,5/4,6-pentahydroxycyclohexanone <=> 1D-chiro-inositol + NAD(+) | intracellular | 1.1.1.18, 1.1.1.n6 | GBP346_A1705 or GBP346_A1706 | -
1-Phosphatidyl-D-myo-inositol inositolphosphohydrolase | H2O + a 1-phosphatidyl-1D-myo-inositol <=> 1,2-diacyl-sn-glycerol + 1D-myo-inositol 1-phosphate(2-) | intracellular | 3.1.4.3, 4.6.1.13 | GBP346_A0278 or GBP346_A1832 or GBP346_A2924 | -
1-Phosphatidyl-1D-myo-inositol-4,5-bisphosphate inositoltrisphosphohydrolase | H2O + 1-phosphatidyl-1D-myo-inositol 3,4-bisphosphate <=> H(+) + 1D-myo-inositol 1,4,5-trisphosphate + 1,2-diacyl-sn-glycerol | intracellular | 3.1.4.11 | - | -
2,4,6/3,5-Pentahydroxycyclohexanone hydro-lyase | H(+) + 3D-3,5/4-trihydroxycyclohexane-1,2-dione + H2O <=> 2,4,6/3,5-pentahydroxycyclohexanone | intracellular | 4.2.1.44 | GBP346_A1698 | -
3D-(3,5/4)-Trihydroxycyclohexane-1,2-dione acylhydrolase (decyclizing) | H(+) + 3D-3,5/4-trihydroxycyclohexane-1,2-dione + H2O <=> H(+) + 5-deoxy-D-glucuronate | intracellular | 3.7.1.-, 3.7.1.n2 | GBP346_A1699 | -
5-Deoxy-glucuranate isomerase | 5-dehydro-2-deoxy-D-gluconate <=> 5-deoxy-D-glucuronate | intracellular | 5.3.1.-, 5.3.1.n1 | GBP346_A1697 | -
ATP:5-dehydro-2-deoxy-D-gluconate 6-phosphotransferase | H(+) + 6-phosphonato-5-dehydro-2-deoxy-D-gluconate(3-) + ADP <=> 5-dehydro-2-deoxy-D-gluconate + ATP | intracellular | 2.7.1.92 | GBP346_A1700 | -
1D-myo-inositol-3-phosphate lyase (isomerizing) | beta-D-glucose 6-phosphate(2-) <=> 1D-myo-inositol 3-phosphate(2-) | intracellular | 5.5.1.4 | - | -

Subsystem: Inositol phosphate metabolism